modelColonErrors (franciscozorrilla/Chalmers-iGEM2018): Acylglycerides metabolism
Organism: an organism or community that the file does not name
20 reactions.

reaction | equation | compartment | EC | gene rule | PMID
HMR_0001 | chylomicron => chylomicron remnant + 77243 TAG-chylomicron pool | extracellular | 3.1.1.34, 3.1.1.23 | - | -
HMR_0002: Lipoprotein Lipase | H2O + TAG-chylomicron pool => 1,2-diacylglycerol-chylomicron pool + fatty acid-chylomicron pool | extracellular | 3.1.1.34 | - | -
HMR_0003: Triacylglycerol Lipase | 1,2-diacylglycerol-chylomicron pool + H2O => 1-acylglycerol-chylomicron pool + fatty acid-chylomicron pool | extracellular | 3.1.1.3 | - | -
HMR_0005 | 1-acylglycerol-chylomicron pool + H2O => fatty acid-LD-TG1 pool + glycerol | cytosol | 3.1.1.23 | - | -
HMR_0668 | 1,2-diacylglycerol-LD-PI pool + H2O => 1-acylglycerol-LD-PI pool + fatty acid-LD-PI pool | cytosol | 3.1.1.3 | - | -
HMR_0683 | 1-acylglycerol-LD-PI pool + H2O => fatty acid-LD-PI pool + glycerol | cytosol | 3.1.1.23 | - | -
HMR_0669 | 1,2-diacylglycerol-LD-PC pool + H2O => 1-acylglycerol-LD-PC pool + fatty acid-LD-PC pool | cytosol | 3.1.1.3 | - | -
HMR_0680 | 1-acylglycerol-LD-PC pool + H2O => fatty acid-LD-PC pool + glycerol | cytosol | 3.1.1.23 | - | -
HMR_0670 | 1,2-diacylglycerol-LD-PE pool + H2O => 1-acylglycerol-LD-PE pool + fatty acid-LD-PE pool | cytosol | 3.1.1.3 | - | -
HMR_0681 | 1-acylglycerol-LD-PE pool + H2O => fatty acid-LD-PE pool + glycerol | cytosol | 3.1.1.23 | - | -
HMR_0671 | 1,2-diacylglycerol-LD-PS pool + H2O => 1-acylglycerol-LD-PS pool + fatty acid-LD-PS pool | cytosol | 3.1.1.3 | - | -
HMR_0682 | 1-acylglycerol-LD-PS pool + H2O => fatty acid-LD-PS pool + glycerol | cytosol | 3.1.1.23 | - | -
HMR_0672: Triacylglycerol Lipase | 1,2-diacylglycerol-LD-SM pool + H2O => 1-acylglycerol-LD-SM pool + fatty acid-LD-SM pool | cytosol | 3.1.1.3 | - | -
HMR_0684 | 1-acylglycerol-LD-SM pool + H2O => fatty acid-LD-SM pool + glycerol | cytosol | 3.1.1.23 | - | -
HMR_7588 | acyl-CoA-LD-TG2 pool + DHAP => acylglycerone-phosphate + CoA | cytosol | 2.3.1.42 | - | -
HMR_0604 | 1,2-diacylglycerol-LD-TAG pool + ATP => ADP + phosphatidate-LD-TAG pool | cytosol | 2.7.1.107 | - | -
HMR_0605 | 1,2-diacylglycerol-LD-TAG pool + acyl-CoA-LD-TG3 pool => CoA + TAG-LD pool | cytosol | 2.3.1.20, 2.3.1.22 | - | -
HMR_0665 | H2O + TAG-LD pool => 1,2-diacylglycerol-LD-TAG pool + fatty acid-LD-TG3 pool | cytosol | 3.1.1.3 | - | -
HMR_0667 | 1,2-diacylglycerol-LD-TAG pool + H2O => 1-acylglycerol-LD-TG1 pool + fatty acid-LD-TG2 pool | cytosol | 3.1.1.3 | - | -
HMR_0679 | 1-acylglycerol-LD-TG1 pool + H2O => fatty acid-LD-TG1 pool + glycerol | cytosol | 3.1.1.23 | - | -